Biotin metabolism in Thermomicrobium roseum (strain ATCC 27502 / DSM 5159 / P-2)
Subsystem of Path2Models BMID000000140558, a genome-scale metabolic model of Thermomicrobium roseum (strain ATCC 27502 / DSM 5159 / P-2). It holds 9 reactions and 11 genes.
The model assigns no subsystems; reactions are grouped by the KEGG pathway of their KEGG reaction, so a group may be only a fragment of its pathway. Arrows are two-way because the pipeline did not curate directions.

1. Biotinyl-5'-AMP:apo-[carboxylase] ligase (AMP-forming), EC 6.3.4.10, 6.3.4.11, 6.3.4.15, 6.3.4.9
   H(+) + AMP + Holo-[carboxylase] <=> biotinyl-5'-AMP + Apo-[carboxylase]  (intracellular)
   Genes: trd_0035

2. biotin:CoA ligase (AMP-forming), EC 6.2.1.11, 6.3.4.10, 6.3.4.11, 6.3.4.15, 6.3.4.9
   H(+) + ATP + biotin <=> diphosphate(3-) + biotinyl-5'-AMP  (intracellular)
   Genes: trd_0035

3. 6-Carboxyhyxanoate:CoA ligase (AMP-forming), EC 6.2.1.14
   diphosphate(3-) + AMP + pimeloyl-CoA(5-) <=> CoA + pimelate(2-) + ATP  (intracellular)
   Genes: MetaCyc_GI0S_115_MONOMER

4. 3-hydroxyglutaryl-[acp]-methyl-ester:NADP+ oxidoreductase, EC 1.1.1.100
   H(+) + NADPH + 3-Ketoglutaryl-[acp] methyl ester <=> NADP(+) + 3-Hydroxyglutaryl-[acp] methyl ester  (intracellular)
   Genes: trd_0298 or trd_0910 or trd_1621 or trd_A0087 or trd_A0932

5. 3-hydroxyglutaryl-[acp]-methyl-ester hydro-lyase, EC 4.2.1.59
   H2O + Enoylglutaryl-[acp] methyl ester <=> 3-Hydroxyglutaryl-[acp] methyl ester  (intracellular)
   Genes: trd_0661

6. 3-hydroxypimeloyl-[acp]-methyl-ester:NADP+ oxidoreductase, EC 1.1.1.100
   H(+) + NADPH + 3-Ketopimeloyl-[acp] methyl ester <=> NADP(+) + 3-Hydroxypimeloyl-[acp] methyl ester  (intracellular)
   Genes: trd_0298 or trd_0910 or trd_1621 or trd_A0087 or trd_A0932

7. 3-hydroxypimeloyl-[acp]-methyl-ester hydro-lyase, EC 4.2.1.59
   H2O + Enoylpimeloyl-[acp] methyl ester <=> 3-Hydroxypimeloyl-[acp] methyl ester  (intracellular)
   Genes: trd_0661

8. glutaryl-[acp]-methyl-ester:malonyl-[acyl-carrier protein] C-acyltransferase (decarboxylating), EC 2.3.1.179, 2.3.1.41
   CO(2) + holo-[acyl-carrier protein] + 3-Ketopimeloyl-[acp] methyl ester <=> carboxyacetyl-[acyl-carrier protein] + Glutaryl-[acp] methyl ester  (intracellular)
   Genes: trd_0527 or trd_0797 or trd_A0447

9. malonyl-[acyl-carrier protein]-methyl-ester:malonyl-[acyl-carrier protein] C-acyltransferase, EC 2.3.1.179, 2.3.1.41
   CO(2) + holo-[acyl-carrier protein] + 3-Ketoglutaryl-[acp] methyl ester <=> carboxyacetyl-[acyl-carrier protein] + Malonyl-[acp] methyl ester  (intracellular)
   Genes: trd_0527 or trd_0797 or trd_A0447